Carbohydrates and related molecules in an organism or community that the file does not name
Subsystem of SRR9205580.asm1 (Gibbons-Lab/2021_microbiome_course_data), a genome-scale metabolic model of an organism or community that the file does not name. It holds 6 reactions and 5 genes.
The model file names no subsystems; reactions are grouped by the subsystem or pathway that their identifiers have in BiGG, VMH, KEGG or MetaCyc, so a group may be only a fragment of its pathway.

reaction | equation | compartment | EC | gene rule | PMID
Arabinose reductase | L-Arabinose + H+ + Nicotinamide adenine dinucleotide phosphate - reduced ⇌ L Arabinitol + Nicotinamide adenine dinucleotide phosphate | cytosol | 1.1.1.2, 1.1.1.21 | k141_46_345 | -
FORAMD | Formamide + H2O → Formate + Ammonium | cytosol | 3.5.1.49 | k141_46_363 | -
Glyoxalate carboligase | 2 Glyoxylate + H+ → 2 Hydroxy 3 oxopropanoate + CO2 | cytosol | 4.1.1.47 | k141_27_35 | -
2 hydroxy 3 oxopropionate reductase  NAD | (R)-Glycerate + Nicotinamide adenine dinucleotide ⇌ 2 Hydroxy 3 oxopropanoate + H+ + Nicotinamide adenine dinucleotide - reduced | cytosol | 1.1.1.60 | - | -
Succinate dehydrogenase | Flavin adenine dinucleotide reduced [cytosol] + 2 H+ [extracellular space] + Menaquinone 7 [cytosol] → Flavin adenine dinucleotide oxidized [cytosol] + 2 H+ [cytosol] + Menaquinol 7 [cytosol] | several | - | k141_30_67 | -
Tartrate decarboxylase | H+ + L-tartrate → CO2 + (R)-Glycerate | cytosol | 4.1.1.73 | k141_12_216 | -